One subsystem of iECUMN_1333 (pascalaldo/bigg_models_data), a genome-scale metabolic model of an organism or community that the file does not name: 10 reactions and 9 genes.
The model file names no subsystems; reactions are grouped by the subsystem or pathway that their identifiers have in BiGG, VMH, KEGG or MetaCyc, so a group may be only a fragment of its pathway.

reaction | equation | compartment | EC | gene rule | PMID
phosphoribosylpyrophosphate synthetase | ATP + alpha-D-Ribose 5-phosphate <=> AMP + H+ + 5-Phospho-alpha-D-ribose 1-diphosphate | cytosol | 2.7.6.1 | ECUMN_1504 | -
ATP phosphoribosyltransferase | ATP + 5-Phospho-alpha-D-ribose 1-diphosphate => Diphosphate + 1-(5-Phosphoribosyl)-ATP | cytosol | 2.4.2.17 | ECUMN_2361 | -
phosphoribosyl-ATP pyrophosphatase | H2O + 1-(5-Phosphoribosyl)-ATP => H+ + Diphosphate + 1-(5-Phosphoribosyl)-AMP | cytosol | 3.6.1.31 | ECUMN_2368 | -
phosphoribosyl-AMP cyclohydrolase | H2O + 1-(5-Phosphoribosyl)-AMP => 1-(5-Phosphoribosyl)-5-[(5-phosphoribosylamino)methylideneamino]imidazole-4-carboxamide | cytosol | 3.5.4.19 | ECUMN_2368 | -
1-(5-phosphoribosyl)-5-[(5-phosphoribosylamino)methylideneamino)imidazole-4-carboxamide isomerase | 1-(5-Phosphoribosyl)-5-[(5-phosphoribosylamino)methylideneamino]imidazole-4-carboxamide <=> 5-[(5-phospho-1-deoxyribulos-1-ylamino)methylideneamino]-1-(5-phosphoribosyl)imidazole-4-carboxamide | cytosol | 5.3.1.16 | ECUMN_2366 | -
Imidazole-glycerol-3-phosphate synthase | L-Glutamine + 5-[(5-phospho-1-deoxyribulos-1-ylamino)methylideneamino]-1-(5-phosphoribosyl)imidazole-4-carboxamide => 5-Amino-1-(5-Phospho-D-ribosyl)imidazole-4-carboxamide + D-erythro-1-(Imidazol-4-yl)glycerol 3-phosphate + L-Glutamate + H+ | cytosol | 2.4.2.-, 4.1.3.-, 4.3.2. | ECUMN_2365 and ECUMN_2367 | -
imidazoleglycerol-phosphate dehydratase | D-erythro-1-(Imidazol-4-yl)glycerol 3-phosphate => H2O + 3-(Imidazol-4-yl)-2-oxopropyl phosphate | cytosol | 4.2.1.19 | ECUMN_2364 | -
histidinol-phosphate transaminase | L-Glutamate + 3-(Imidazol-4-yl)-2-oxopropyl phosphate => 2-Oxoglutarate + L-Histidinol phosphate | cytosol | 2.6.1.9 | ECUMN_2363 | -
histidinol-phosphatase | H2O + L-Histidinol phosphate => L-Histidinol + Phosphate | cytosol | 3.1.3.15 | ECUMN_2364 | -
histidinol dehydrogenase | H2O + L-Histidinol + 2 NAD+ => 3 H+ + L-Histidine + 2 NADH | cytosol | 1.1.1.23 | ECUMN_2362 | -

Subsystem: Histidine metabolism